Phospholipid Biosynthesis CL(10:0/15:0/10:0/15:0) (SMP0552303)

Organism: Paraprevotella xylaniphila YIT 11841
Category: Metabolite Pathway / Metabolic
Propagated by homology from SMP0001764

Summary:
Phospholipids are membrane components in E. coli. The major phospholipids of E. coli are phosphatidylethanolamine, phosphatidylglycerol, and cardiolipin. All phospholipids contain sn-glycerol-3-phosphate esterified with fatty acids at the sn-1 and sn-2 positions. The reaction starts from a glycerone phosphate (dihydroxyacetone phosphate) produced in glycolysis. The glycerone phosphate is transformed into an sn-glycerol 3-phosphate (glycerol 3 phosphate) by NADPH-driven glycerol-3-phosphate dehydrogenase. sn-Glycerol 3-phosphate is transformed to a 1-acyl-sn-glycerol 3-phosphate (lysophosphatidic acid). This can be achieved by an sn-glycerol-3-phosphate acyltransferase that interacts either with a long-chain acyl-CoA or with an acyl-[acp]. The 1-acyl-sn-glycerol 3-phosphate is transformed into a 1,2-diacyl-sn-glycerol 3-phosphate (phosphatidic acid) through a 1-acylglycerol-3-phosphate O-acyltransferase. This compound is then converted into a CPD-diacylglycerol through a CTP phosphatidate cytididyltransferase. CPD-diacylglycerol can be transformed either into an L-1-phosphatidylserine or an L-1-phosphatidylglycerol-phosphate through a phosphatidylserine synthase or a phosphatidylglycerophosphate synthase, respectively. The L-1-phosphatidylserine transforms into L-1-phosphatidylethanolamine through a phosphatidylserine decarboxylase. On the other hand, L-1-phosphatidylglycerol-phosphate gets transformed into an L-1-phosphatidyl-glycerol through a phosphatidylglycerophosphatase. These 2 products combine to produce a cardiolipin and an ethanolamine. The L-1 phosphatidyl-glycerol can also interact with cardiolipin synthase resulting in a glycerol and a cardiolipin.